Fatty acid biosynthesis in Arabidopsis thaliana
Subsystem of Arabidopsis_thaliana_SEED_model (SysBioInra/RBApy), a genome-scale metabolic model of Arabidopsis thaliana. It holds 25 reactions and 21 genes.
The model file names no subsystems; reactions are grouped by the subsystem or pathway that their identifiers have in BiGG, VMH, KEGG or MetaCyc, so a group may be only a fragment of its pathway.

- ATP + Acetyl-CoA + H2CO3 <-> ADP + Phosphate + H+ + Malonyl-CoA in the cytosol_0. Acetyl-CoA:carbon-dioxide ligase (ADP-forming) (EC 6.4.1.2), encoded by (ACC1 [AT1G36160.1] or ACC2 [AT1G36180.1]) or (ACC1 [AT1G36160.1] or ACC2 [AT1G36180.1]) or (ACC1 [AT1G36160.1] or ACC2 [AT1G36180.1]).
- ATP + Acetyl-CoA + H2CO3 <-> ADP + Phosphate + H+ + Malonyl-CoA in the stroma_0. Acetyl-CoA:carbon-dioxide ligase (ADP-forming) (EC 6.4.1.2), encoded by (ACC1 [AT1G36160.1] or ACC2 [AT1G36180.1]) or (ACC1 [AT1G36160.1] or ACC2 [AT1G36180.1]) or CAC3 [AT2G38040.1] or accD [ATCG00500.1] or (ACC1 [AT1G36160.1] or ACC2 [AT1G36180.1]).
- H+ + Malonyl-CoA + ACP <-> CoA + Malonyl-acyl-carrierprotein- in the stroma_0. Malonyl CoA acyl carrier protein S malonyltransferase d0 (EC 2.3.1.39, 2.3.1.85, 2.3.1.86), encoded by EMB3147 [AT2G30200.1].
- Octanoyl-ACP + Malonyl-acyl-carrierprotein- -> CO2 + 3-oxodecanoyl-acp + ACP in the stroma_0. Octanoyl acyl carrier protein malonyl acyl carrier protein C acyltransferase decarboxylating d0 (EC 2.3.1.179, 2.3.1.180, 2.3.1.41), encoded by KASI [AT5G46290.3].
- NADPH + H+ + 3-oxodecanoyl-acp -> NADP + (R)-3-Hydroxydecanoyl-[acyl-carrier protein] in the stroma_0. (3R)-3-Hydroxydecanoyl-[acyl-carrier-protein]:NADP+ oxidoreductase (EC 1.1.1.100, 2.3.1.85, 2.3.1.86), encoded by AT1G24360 [AT1G24360.1].
- Dodecanoyl-ACP + Malonyl-acyl-carrierprotein- -> CO2 + 3-oxotetradecanoyl-acp + ACP in the stroma_0. dodecanoyl acyl carrier protein malonyl acyl carrier protein C acyltransferase decarboxylating d0 (EC 2.3.1.179, 2.3.1.180, 2.3.1.41), encoded by KASI [AT5G46290.3].
- NADP + HMA <-> NADPH + 3-oxotetradecanoyl-acp in the stroma_0. 3R 3 Hydroxytetradecanoyl acyl carrier protein NADP plus oxidoreductase d0 (EC 1.1.1.100, 2.3.1.85, 2.3.1.86), encoded by AT1G24360 [AT1G24360.1].
- Butyryl-ACP + Malonyl-acyl-carrierprotein- -> CO2 + 3-Oxohexanoyl-[acp] + ACP in the stroma_0. butyryl acyl carrier protein malonyl acyl carrier protein C acyltransferase decarboxylating d0 (EC 2.3.1.179, 2.3.1.180, 2.3.1.41), encoded by KASI [AT5G46290.3].
- NADP + D-3-Hydroxyhexanoyl-[acp] <-> NADPH + 3-Oxohexanoyl-[acp] in the stroma_0. (3R)-3-Hydroxyhexanoyl-[acyl-carrier-protein]:NADP+ oxidoreductase (EC 1.1.1.100, 2.3.1.85, 2.3.1.86), encoded by AT1G24360 [AT1G24360.1].
- Decanoyl-ACP + Malonyl-acyl-carrierprotein- -> CO2 + 3-oxododecanoyl-acp + ACP in the stroma_0. Decanoyl acyl carrier protein malonyl acyl carrier protein C acyltransferase decarboxylating d0 (EC 2.3.1.179, 2.3.1.180, 2.3.1.41), encoded by KASI [AT5G46290.3].
- NADP + D-3-Hydroxydodecanoyl-[acp] <-> NADPH + 3-oxododecanoyl-acp in the stroma_0. (3R)-3-Hydroxydodecanoyl-[acyl-carrier-protein]:NADP+ oxidoreductase (EC 1.1.1.100, 2.3.1.85, 2.3.1.86), encoded by AT1G24360 [AT1G24360.1].
- H+ + Hexanoyl-ACP + Malonyl-acyl-carrierprotein- -> CO2 + 3-oxooctanoyl-acp + ACP in the stroma_0. hexanoyl acyl carrier protein malonyl acyl carrier protein C acyltransferase decarboxylating d0 (EC 2.3.1.179, 2.3.1.180, 2.3.1.41), encoded by KASI [AT5G46290.3].
- Acetyl-CoA + Malonyl-acyl-carrierprotein- -> CoA + CO2 + Acetoacetyl-ACP in the stroma_0. FabH_d0 (EC 2.3.1.180), encoded by KAS III [AT1G62640.1].
- ATP + CoA + Palmitate -> PPi + AMP + H+ + Palmitoyl-CoA in the stroma_0. Palmitate:CoA ligase (AMP-forming) (EC 6.2.1.3), encoded by AT4G11030 [AT4G11030.1] or LACS2 [AT1G49430.1] or LACS8 [AT2G04350.1] or LACS1 [AT2G47240.1] or LACS3 [AT1G64400.1] or LACS4 [AT4G23850.1] or LACS9 [AT1G77590.1] or LACS6 [AT3G05970.1] or LACS7 [AT5G27600.1].
- ATP + CoA + Palmitate -> PPi + AMP + H+ + Palmitoyl-CoA in the endoplasmic_Reticulum_0. Palmitate:CoA ligase (AMP-forming) (EC 6.2.1.3), encoded by AT4G11030 [AT4G11030.1] or LACS2 [AT1G49430.1] or LACS8 [AT2G04350.1] or LACS1 [AT2G47240.1] or LACS3 [AT1G64400.1] or LACS4 [AT4G23850.1] or LACS9 [AT1G77590.1] or LACS6 [AT3G05970.1] or LACS7 [AT5G27600.1].
- ATP + CoA + Palmitate -> PPi + AMP + H+ + Palmitoyl-CoA in the peroxisome_0. Palmitate:CoA ligase (AMP-forming) (EC 6.2.1.3), encoded by AT4G11030 [AT4G11030.1] or LACS2 [AT1G49430.1] or LACS8 [AT2G04350.1] or LACS1 [AT2G47240.1] or LACS3 [AT1G64400.1] or LACS4 [AT4G23850.1] or LACS9 [AT1G77590.1] or LACS6 [AT3G05970.1] or LACS7 [AT5G27600.1].
- NADH + H+ + (2E)-Octenoyl-[acp] -> NAD + Octanoyl-ACP in the stroma_0. Octanoyl acyl carrier protein malonyl CoA C acyltransferasedecarboxylating oxoacyl and enoyl reducing d0 (EC 1.3.1.9, 2.3.1.86), encoded by MOD1 [AT2G05990.1].
- D-3-Hydroxyhexanoyl-[acp] <-> H2O + (2E)-Hexenoyl-[acp] in the stroma_0. (3R)-3-Hydroxybutanoyl-[acyl-carrier-protein] hydro-lyase (EC 2.3.1.85, 2.3.1.86, 4.2.1.58), encoded by AT2G22230 [AT2G22230.1] or AT5G10160 [AT5G10160.1].
- NADH + H+ + (2E)-Hexenoyl-[acp] -> NAD + Hexanoyl-ACP in the stroma_0. Hexanoyl acyl carrier protein malonyl CoA C acyltransferasedecarboxylating oxoacyl and enoyl reducing d0 (EC 1.3.1.9, 2.3.1.86), encoded by MOD1 [AT2G05990.1].
- D-3-Hydroxydodecanoyl-[acp] <-> H2O + (2E)-Dodecenoyl-[acp] in the stroma_0. (3R)-3-Hydroxybutanoyl-[acyl-carrier-protein] hydro-lyase (EC 2.3.1.85, 2.3.1.86, 4.2.1.58), encoded by AT2G22230 [AT2G22230.1] or AT5G10160 [AT5G10160.1].
- NADH + 2 H+ + (2E)-Dodecenoyl-[acp] -> NAD + Dodecanoyl-ACP in the stroma_0. Dodecanoyl acyl carrier protein malonyl CoA C acyltransferasedecarboxylating oxoacyl and enoyl reducing d0 (EC 1.3.1.9, 2.3.1.86), encoded by MOD1 [AT2G05990.1].
- H2O + Dodecanoyl-ACP -> H+ + ddca + ACP in the stroma_0. Dodecanoyl-[acyl-carrier-protein] hydrolase (EC 3.1.2.14, 3.1.2.21), encoded by unknown gene.
- HMA <-> H2O + (2E)-Tetradecenoyl-[acp] in the stroma_0. (3R)-3-Hydroxypalmitoyl-[acyl-carrier-protein] hydro-lyase (EC 2.3.1.85, 2.3.1.86, 4.2.1.59), encoded by AT2G22230 [AT2G22230.1] or AT5G10160 [AT5G10160.1].
- NADH + H+ + (2E)-Octadecenoyl-[acp] -> NAD + Stearoyl-[acyl-carrier protein] in the stroma_0. rxn07579 (EC 1.3.1.-, 1.3.1.9), encoded by MOD1 [AT2G05990.1].
- H2O + Stearoyl-[acyl-carrier protein] -> H+ + ocdca + ACP in the stroma_0. rxn11700 (EC 3.1.2.14), encoded by FATB [AT1G08510.1].